Sphingolipid metabolism in Fusobacterium ulcerans
Subsystem of 861.5 (emmamglass/Bacterial_Pathogens_GENRE_Database), a genome-scale metabolic model of Fusobacterium ulcerans. It holds 3 reactions and 8 genes.
The model file names no subsystems; reactions are grouped by the subsystem or pathway that their identifiers have in BiGG, VMH, KEGG or MetaCyc, so a group may be only a fragment of its pathway.
Identifiers like ful:C4N20_10170 are KEGG genes, often of other species, which seem to stand in for this genome's matching genes.

- Sulfatide + H2O <=> Sulfate + Cerebroside + H+ in the cytosol. Sulfatide sulfohydrolase (EC 3.1.6.1, 3.1.6.8), encoded by ful:C4N20_10170 or brx:BH708_16510 or pbas:SMSP2_01427 or vir:X953_15095 or fmo:C4N19_13235.
- Cerebroside + 5-acetamido-3,5-dideoxy-D-glycero-beta-D-galacto-non-2-ulopyranosonate <=> GM4 + H2O in the cytosol. Acylneuraminyl hydrolase (EC 3.2.1.18), encoded by ooi:A6A10_02535 or fmo:C4N19_02990.
- Ceramide + H2O <=> Sphingoid + Fatty acid in the cytosol. N-Acylsphingosine amidohydrolase (EC 3.5.1.23), encoded by spoa:EQM13_15155.

Genes: ful:C4N20_10170, brx:BH708_16510, pbas:SMSP2_01427, vir:X953_15095, fmo:C4N19_13235, spoa:EQM13_15155, ooi:A6A10_02535, fmo:C4N19_02990